Taurine and hypotaurine metabolism in Escherichia coli LF82
Subsystem of Path2Models BMID000000142365, a genome-scale metabolic model of Escherichia coli LF82. It holds 8 reactions and 14 genes.
The model assigns no subsystems; reactions are grouped by the KEGG pathway of their KEGG reaction, so a group may be only a fragment of its pathway. Arrows are two-way because the pipeline did not curate directions.

1. acetyl-CoA:phosphate acetyltransferase, EC 2.3.1.8
   CoA + acetyl phosphate(2-) ⇌ acetyl-CoA(4-) + phosphate  (intracellular)
   Genes: LF82_1763 or LF82_0583 or MetaCyc_GJE3_2321_MONOMER

2. 3-Sulfo-L-alanine carboxy-lyase (taurine-forming), EC 4.1.1.-, 4.1.1.15, 4.1.1.29
   H(+) + L-cysteate(1-) ⇌ CO(2) + taurine  (intracellular)
   Genes: LF82_0785 or LF82_0786

3. Taurine, 2-oxoglutarate:O2 oxidoreductase (sulfite-forming), EC 1.14.11.17
   CO(2) + ammonioacetaldehyde + succinate(2-) + HSO(3)(-) ⇌ 2-oxoglutarate + taurine + dioxygen  (intracellular)
   Genes: LF82_2228 or MetaCyc_GJE3_352_MONOMER

4. L-glutamate:NAD+ oxidoreductase (deaminating), EC 1.4.1.2, 1.4.1.3, 1.4.1.4
   H2O + NAD(+) + L-glutamate ⇌ H(+) + NADH(2-) + NH4(+) + 2-oxoglutarate  (intracellular)
   Genes: LF82_0823 or LF82_0876 or LF82_0877

5. L-Alanine:NAD+ oxidoreductase (deaminating), EC 1.4.1.1
   H2O + L-alanine zwitterion + NAD(+) ⇌ H(+) + NADH(2-) + NH4(+) + pyruvate  (intracellular)
   Genes: LF82_3052

6. (5-L-glutamyl)-peptide:taurine 5-glutamyltransferase, EC 2.3.2.2
   taurine + (5-L-Glutamyl)-peptide ⇌ a peptide + 5-Glutamyl-taurine  (intracellular)
   Genes: LF82_0824

7. 3-Sulfino-L-alanine carboxy-lyase, EC 4.1.1.15, 4.1.1.29
   H(+) + 3-sulfino-L-alanine ⇌ CO(2) + hypotaurine zwitterion  (intracellular)
   Genes: LF82_0785 or LF82_0786

8. ATP:acetate phosphotransferase, EC 2.7.2.1, 2.7.2.15
   acetyl phosphate(2-) + ADP ⇌ acetate + ATP  (intracellular)
   Genes: LF82_0017 or MetaCyc_GJE3_2320_MONOMER

Genes: LF82_2228, MetaCyc_GJE3_352_MONOMER, LF82_1763, LF82_0583, MetaCyc_GJE3_2321_MONOMER, LF82_0785, LF82_0786, LF82_0824, LF82_0017, MetaCyc_GJE3_2320_MONOMER, LF82_0823, LF82_0876, LF82_0877, LF82_3052